UDP-N-acetyl-D-galactosamine biosynthesis II in Edwardsiella tarda
Subsystem of Generated by homology with MetaCyc database (JunGeng/Microbiota-D3), a genome-scale metabolic model of Edwardsiella tarda. It holds 5 reactions and 7 genes.

1. glucosamine 6-phosphate isomerase;glucosamine-6-phosphate deaminase (GLUCOSAMINE-6-P-DEAMIN-RXN), EC 3.5.99.6
   alpha-D-glucosamine 6-phosphate + H2O <-> ammonium + beta-D-fructofuranose 6-phosphate  (system)
   Genes: WP_005289043.1

2. phosphohexose isomerase;phosphoglucose isomerase;glucose-6-phosphate isomerase;Glucose-6-phosphate isomerase;glucose 6-phosphate isomerase (PGLUCISOM-RXN), EC 5.3.1.9
   D-glucose-6-phosphate <-> beta-D-fructofuranose 6-phosphate  (system)
   Genes: pgi

3. glucokinase;alpha-D-glucopyranose 6-kinase;ATP:D-glucose 6-phosphotransferase;hexokinase (GLUCOKIN-RXN), EC 2.7.1.1, 2.7.1.2
   ATP + D-Glucose -> ADP + D-glucose-6-phosphate + H+  (system)
   Genes: nagC or mlc or WP_035610736.1

4. UDP-N-acetylglucosamine pyrophosphorylase;N-acetylglucosamine-1-phosphate uridylyltransferase;N-acetylglucosamine-1-phosphate uridyltransferase;UDP-N-acetylglucosamine diphosphorylase (NAG1P-URIDYLTRANS-RXN), EC 2.7.7.23
   N-acetyl-alpha-D-glucosamine 1-phosphate + H+ + UTP -> diphosphate + UDP-N-acetyl-alpha-D-glucosamine  (system)
   Genes: glmU

5. UDP-N-acetylglucosamine C4-epimerase;UDP-N-acetylgalactosamine 4-epimerase;UDP-N-acetylglucosamine 4-epimerase;UDP-N-acetylglucosamine 4'-epimerase;UDP-N-acetyl-glucosamine 4-epimerase (UDP-N-ACETYLGLUCOSAMINE-4-EPIMERASE-RXN), EC 5.1.3.7
   UDP-N-acetyl-alpha-D-glucosamine <-> UDP-N-acetyl-alpha-D-galactosamine  (system)
   Genes: WP_005284181.1